28189.7 (emmamglass/PATHGENN): beta-Alanine metabolism
Organism: Capnocytophaga cynodegmi
3 reactions and 3 genes.
The model file names no subsystems; reactions are grouped by the subsystem or pathway that their identifiers have in BiGG, VMH, KEGG or MetaCyc, so a group may be only a fragment of its pathway.
The model names genes by KEGG entries, such as ccyn:CGC48_00085. These are probably homologs, not this organism's own genes.

- L-Aspartate + H+ -> beta-Alanine + CO2 in the cytosol. L-Aspartate 1-Carboxy-Lyase (Beta-Alanine-Forming) (EC 4.1.1.11, 4.1.1.15), encoded by ccyn:CGC48_00085.
- Pantoate + ATP + beta-Alanine -> PPi + AMP + 2 H+ + PAN in the cytosol. Pantoate:Beta-Alanine Ligase (Amp-Forming) (EC 6.3.2.1), encoded by ccyn:CGC48_10840.
- H+ + Malonyl-CoA -> CO2 + Acetyl-CoA in the cytosol. Malonyl-CoA Decarboxylase (EC 4.1.1.9), encoded by sme:SMa0151.

Genes: ccyn:CGC48_00085, sme:SMa0151, ccyn:CGC48_10840